Exchange and demand reactions in Slackia exigua (metagenomic species pangenome msp_0677c)
Subsystem of Gut microbiome atlas model msp_0677c, a genome-scale metabolic model of Slackia exigua (metagenomic species pangenome msp_0677c). It holds 110 reactions.

Boundary reactions, boundary, both ways: Cl-; Cu2+; Mg; Ca2+; H2O; H2; Fe2+; fe3; L-Alanine; L-Arginine; L-Asparagine; L-Aspartate; L-Cysteine; L-Glutamate; L-Glutamine; L-Histidine; L-Isoleucine; L-Leucine; L-Lysine; L-Methionine; L-Phenylalanine; L-Threonine; L-Tryptophan; L-Tyrosine; L-Valine; Glycine; L-Proline; Mn2+; Co2+; Nitrate; Folate; H+; Zn2+; L-Serine.

Boundary reactions, boundary, closed by default: Sulfate; NH3; Nitrite; O2; H2S; BIOT; D-Alanine; Deoxyguanosine; Deoxyinosine; Deoxyuridine; Glycerol; GSH; Guanine; Homocysteine; Ornithine; PPi; XAN; 5'-Deoxyadenosine; Citrate; Cys-Gly; Glycolaldehyde; Methanol; PM; Putrescine; Sorbitol; Spermidine; Thiamin; Oxidized glutathione; Adenine; Nicotinamide; 4-Hydroxybenzoate; D-Glutamate; Siroheme; Menaquinone 7; 2-Demethylmenaquinone 8; Menaquinone 8; Ubiquinone-8; ABEE; Nicotinamide ribonucleotide; 1,2-Diacyl-sn-glycerol dioctadecanoyl; H2O2; Sulfite.

Boundary reactions, boundary, leaves the system: Biomass; Butyrate; D-Lactate; Ethanol; Formate; Propionate; CO2; Acetate; Succinate; (S,S)-2,3-Butanediol; Acetaldehyde; Acetoacetate; Formaldehyde; Fumarate; indol; Isovaleric acid.

Boundary reactions, boundary, enters the system: Phosphate; D-Glucose; Adenosine; AMP; Deoxyadenosine; D-Ribose; Heme; HYXN; Inosine; Maltose; Niacin; Pyridoxal; Riboflavin; Thyminose; Uracil; PAN; D-Fructose; N2.